Lysine biosynthesis in Arabidopsis thaliana
Subsystem of Model Exported from COBRA Toolbox (emilpaulitz/PCM), a genome-scale metabolic model of Arabidopsis thaliana. It holds 8 reactions and 4 genes.

1. ATP:L-aspartate 4-phosphotransferase (R00480), EC 2.7.2.4
   Adenosine 5-triphosphate + Aspartate => Adenosine 5-diphosphate + Aspartyl-4-phosphate  (chloroplast)
   Genes: T459_02076 or T459_21214

2. L-Aspartate-4-semialdehyde:NADP+ oxidoreductase (phosphorylating) (R02291), EC 1.2.1.11
   NADP+ + Orthophosphate + Aspartate 4-semialdehyde <=> NADPH + H+, proton + Aspartyl-4-phosphate  (chloroplast)

3. L-Homoserine:NAD+ oxidoreductase (R01773), EC 1.1.1.3
   NAD+ + Homoserine <=> NADH + H+, proton + Aspartate 4-semialdehyde  (chloroplast)
   Genes: T459_02076

4. L-homoserine:NADP+ oxidoreductase (R01775), EC 1.1.1.3
   NADP+ + Homoserine <=> NADPH + H+, proton + Aspartate 4-semialdehyde  (chloroplast)
   Genes: T459_02076

5. 2,3,4,5-tetrahydrodipicolinate:NAD+ 4-oxidoreductase (R04198), EC 1.17.1.8
   H2O, water + NAD+ + 2,3,4,5-Tetrahydrodipicolinate <=> NADH + H+, proton + (2S,4S)-4-Hydroxy-2,3,4,5-tetrahydrodipicolinate  (chloroplast)
   Genes: T459_22310

6. 2,3,4,5-tetrahydrodipicolinate:NADP+ 4-oxidoreductase (R04199), EC 1.17.1.8
   H2O, water + NADP+ + 2,3,4,5-Tetrahydrodipicolinate <=> NADPH + H+, proton + (2S,4S)-4-Hydroxy-2,3,4,5-tetrahydrodipicolinate  (chloroplast)
   Genes: T459_22310

7. LL-2,6-diaminoheptanedioate:2-oxoglutarate aminotransferase (R07613), EC 2.6.1.83
   alpha-Ketoglutarate, 2-Oxoglutarate + Diaminopimelate <=> H2O, water + Glutamate + H+, proton + 2,3,4,5-Tetrahydrodipicolinate  (chloroplast)
   Genes: T459_17975

8. LL-2,6-Diaminoheptanedioate 2-epimerase (R02735), EC 5.1.1.7
   Diaminopimelate <=> meso-Diaminopimelate  (chloroplast)

Genes: T459_02076, T459_21214, T459_22310, T459_17975